One subsystem of Coxiella burnetii RSA 493 SEED model (ModelSEED/ProjectNotebooks), a genome-scale metabolic model of Coxiella burnetii RSA 493: 7 reactions and 7 genes.

reaction | equation | compartment | EC | gene rule | PMID
chorismate pyruvate-lyase (4-hydroxybenzoate-forming) | Chorismate → Pyruvate + 4-Hydroxybenzoate | cytosol | 4.1.3.40 | peg.51 | -
Hydroxybenzoate octaprenyltransferase | 4-Hydroxybenzoate + Farnesylfarnesylgeraniol → PPi + 3-Octaprenyl-4-hydroxybenzoate | cytosol | 2.5.1.- | peg.52 | -
rxn03394 | NADPH + O2 + H+ + 2-Octaprenylphenol → H2O + NADP + 2-Octaprenyl-6-hydroxyphenol | cytosol | 1.14.13.- | peg.1937 | -
2-octaprenyl-6-hydroxyphenol methylase | S-Adenosyl-L-methionine + 2-Octaprenyl-6-hydroxyphenol ⇌ S-Adenosyl-homocysteine + H+ + 2-Octaprenyl-6-methoxyphenol | cytosol | 2.1.1.64 | peg.335 | -
2-octaprenyl-6-methoxyphenol hydroxylase | O2 + 2-Octaprenyl-6-methoxyphenol → H2O + 2-Octaprenyl-6-methoxy-1,4-benzoquinone | cytosol | - | peg.72 | -
rxn03397 | S-Adenosyl-L-methionine + 2-Octaprenyl-6-methoxy-1,4-benzoquinone → S-Adenosyl-homocysteine + H+ + 2-Octaprenyl-3-methyl-6-methoxy-1,4-benzoquinone | cytosol | 2.1.1.- | peg.1935 | -
2-Octaprenyl-3-methyl-6-methoxy-1,4-benzoquinone ,NADPH2:oxygen | NADPH + O2 + 2-Octaprenyl-3-methyl-6-methoxy-1,4-benzoquinone → H2O + NADP + 2-Octaprenyl-3-methyl-5-hydroxy-6-methoxy-1,4-benzoquinone | cytosol | 1.14.13.- | peg.73 | -

Genes: peg.51, peg.1937, peg.73, peg.72, peg.1935, peg.52, peg.335

Subsystem: Ubiquinone Biosynthesis